Path2Models BMID000000142476: genome-scale metabolic model of Myxococcus stipitatus (strain DSM 14675 / JCM 12634 / Mx s8)
Generated automatically from KEGG and MetaCyc with the SuBliMinaL Toolbox for the Path2Models project (PMID 24180668). The file also holds 1110 placeholder transport steps without genes, one for each metabolite, which are not listed.

The model has 1077 reactions, 2162 metabolites and 753 genes. Metabolites by compartment: intracellular 1065, extracellular 1064, biomass 33.
The model assigns no subsystems; reactions are grouped by the KEGG pathway of their KEGG reaction, so a group may be only a fragment of its pathway. Arrows are two-way because the pipeline did not curate directions.

Subsystems (reactions, genes):
- Purine metabolism: 85, 67
- Pyrimidine metabolism: 72, 48
- Fatty acid biosynthesis: 44, 44
- Arginine and proline metabolism: 41, 45
- Glycolysis / Gluconeogenesis: 37, 45
- Glycine, serine and threonine metabolism: 34, 37
- Amino sugar and nucleotide sugar metabolism: 34, 41
- Fatty acid degradation: 33, 22
- Pyruvate metabolism: 31, 47
- Alanine, aspartate and glutamate metabolism: 31, 36
- Cysteine and methionine metabolism: 29, 34
- Valine, leucine and isoleucine degradation: 28, 35
- Carbon fixation pathways in prokaryotes: 28, 67
- Citrate cycle (TCA cycle): 26, 31
- Fatty acid elongation: 26, 19
- Phenylalanine, tyrosine and tryptophan biosynthesis: 25, 23
- Aminoacyl-tRNA biosynthesis: 25, 33
- Folate biosynthesis: 25, 16
- Glyoxylate and dicarboxylate metabolism: 24, 34
- Tryptophan metabolism: 24, 31
- One carbon pool by folate: 24, 13
- Starch and sucrose metabolism: 23, 27
- Pentose phosphate pathway: 22, 26
- Butanoate metabolism: 22, 38
- Porphyrin and chlorophyll metabolism: 22, 25
- Methane metabolism: 21, 38
- Lysine biosynthesis: 20, 25
- Glycerophospholipid metabolism: 20, 22
- Reactions with no subsystem: 19, 36
- Tyrosine metabolism: 19, 15
- Nicotinate and nicotinamide metabolism: 18, 18
- Carbon fixation in photosynthetic organisms: 17, 22
- Ubiquinone and other terpenoid-quinone biosynthesis: 17, 17
- Pantothenate and CoA biosynthesis: 17, 18
- Phenylalanine metabolism: 17, 26
- Propanoate metabolism: 16, 28
- Glutathione metabolism: 15, 25
- Terpenoid backbone biosynthesis: 15, 17
- Nitrogen metabolism: 15, 20
- Biotin metabolism: 15, 27
- Carotenoid biosynthesis: 15, 5
- Biosynthesis of unsaturated fatty acids: 14, 36
- Peptidoglycan biosynthesis: 14, 13
- Histidine metabolism: 13, 15
- Fructose and mannose metabolism: 12, 14
- Aminobenzoate degradation: 12, 18
- Sulfur metabolism: 11, 17
- Chlorocyclohexane and chlorobenzene degradation: 11, 5
- Lipopolysaccharide biosynthesis: 11, 11
- Valine, leucine and isoleucine biosynthesis: 10, 5
- Geraniol degradation: 10, 12
- Selenocompound metabolism: 10, 12
- Inositol phosphate metabolism: 9, 6
- Galactose metabolism: 9, 11
- Benzoate degradation: 9, 19
- Thiamine metabolism: 9, 11
- Riboflavin metabolism: 9, 6
- Vitamin B6 metabolism: 9, 5
- Lysine degradation: 8, 18
- beta-Alanine metabolism: 8, 13
- Streptomycin biosynthesis: 8, 11
- D-Glutamine and D-glutamate metabolism: 7, 13
- Glycerolipid metabolism: 7, 12
- Chloroalkane and chloroalkene degradation: 7, 5
- Cyanoamino acid metabolism: 5, 7
- Taurine and hypotaurine metabolism: 5, 10
- Styrene degradation: 5, 9
- Pentose and glucuronate interconversions: 4, 4
- Synthesis and degradation of ketone bodies: 4, 8
- Polyketide sugar unit biosynthesis: 4, 5
- Sphingolipid metabolism: 4, 6
- Dioxin degradation: 4, 1
- Toluene degradation: 4, 5
- Lipoic acid metabolism: 4, 2
- Biosynthesis of siderophore group nonribosomal peptides: 3, 4
- Glucosinolate biosynthesis: 3, 3
- Isoquinoline alkaloid biosynthesis: 3, 6
- Caprolactam degradation: 3, 8
- Ether lipid metabolism: 3, 2
- Arachidonic acid metabolism: 3, 3
- alpha-Linolenic acid metabolism: 3, 1
- Nitrotoluene degradation: 3, 2
- Sesquiterpenoid and triterpenoid biosynthesis: 3, 1
- C5-Branched dibasic acid metabolism: 2, 3
- Tropane, piperidine and pyridine alkaloid biosynthesis: 2, 5
- Fluorobenzoate degradation: 2, 2
- D-Alanine metabolism: 2, 5
- Xylene degradation: 2, 2
- Naphthalene degradation: 2, 2
- Limonene and pinene degradation: 2, 6
- Steroid degradation: 2, 2
- Primary bile acid biosynthesis: 2, 1
- Glycosphingolipid biosynthesis - ganglio series: 2, 1
- Retinol metabolism: 2, 2
- Glycosaminoglycan degradation: 2, 1
- Ascorbate and aldarate metabolism: 1, 1
- Novobiocin biosynthesis: 1, 5
- Polycyclic aromatic hydrocarbon degradation: 1, 1
- Benzoxazinoid biosynthesis: 1, 1
- Butirosin and neomycin biosynthesis: 1, 2
- Biosynthesis of vancomycin group antibiotics: 1, 2
- Tetracycline biosynthesis: 1, 7
- Aflatoxin biosynthesis: 1, 7
- Penicillin and cephalosporin biosynthesis: 1, 1
- Zeatin biosynthesis: 1, 1
- N-Glycan biosynthesis: 1, 1
- Ethylbenzene degradation: 1, 1
- Bisphenol degradation: 1, 1
- Biosynthesis of ansamycins: 1, 4
- Phosphonate and phosphinate metabolism: 1, 1

Biomass reaction BIOMASS_REACTION: glycine + L-tyrosine zwitterion + L-aspartate(1-) + L-lysinium(1+) + L-threonine zwitterion + L-isoleucine zwitterion + L-leucine zwitterion + L-valine zwitterion + L-argininium(1+) + L-asparagine zwitterion + glutamate(1-) + L-glutamine zwitterion + L-proline + L-histidine zwitterion + L-alanine zwitterion + L-serine + L-cysteine zwitterion + L-methionine zwitterion + L-phenylalanine + L-tryptophan zwitterion + AMP + GMP(3-) + CMP + UMP(2-) + dAMP + dGMP(2-) + dCMP(2-) + dTMP + glycogen + ATP => ADP + phosphate + biomass